ROS detoxification in Homo sapiens
Subsystem of recon2 (ImNotaGit/MTA), a genome-scale metabolic model of Homo sapiens. It holds 7 reactions and 5 genes.

reaction | equation | compartment | EC | gene rule | PMID
CATm: catalase | 2 Hydrogen peroxide => O2 + 2 H2O | mitochondrion | 1.11.1.6 | CAT | 1657986, 3755525
SPODM: superoxide dismutase | 2 H+ + 2 superoxide => O2 + Hydrogen peroxide | cytosol | 1.15.1.1 | SOD1 | 1332049, 3889846
SPODMe: superoxide dismutase, extracellular | 2 H+ + 2 superoxide => Hydrogen peroxide + O2 | extracellular space | 1.15.1.1 | SOD3 | 12126755, 3476950, 9228011
SPODMm: superoxide dismutase | 2 H+ + 2 superoxide => O2 + Hydrogen peroxide | mitochondrion | 1.15.1.1 | SOD2 | 12649272, 9376114
SPODMn: superoxide dismutase, nuclear | 2 H+ + 2 superoxide => Hydrogen peroxide + O2 | nucleus | 1.15.1.1 | SOD1 | 1332049, 3889846
SPODMx: superoxide dismutase, peroxisome | 2 H+ + 2 superoxide => O2 + Hydrogen peroxide | peroxisome | 1.15.1.1 | SOD1 | 1332049, 3889846
r0010: hydrogen-peroxide:hydrogen-peroxide oxidoreductase EC:1.11.1.6 | 2 Hydrogen peroxide => 2 H2O + O2 | cytosol | 1.11.1.6 | (ABTB2) or (CAT) | 12054464, 1657986